One subsystem of GCA_000018045.1 (dienerlab/2026_strain_course), a genome-scale metabolic model of an organism or community that the file does not name: 52 reactions and 21 genes.

1. Ethanol:NADP+ oxidoreductase, EC 1.1.1.2
   NADP + Ethanol <-> H+ + NADPH + Acetaldehyde  (cytosol)
   Genes: CP000822_1_1101 or CP000822_1_2480 or CP000822_1_2578 or CP000822_1_2945 or CP000822_1_336 or CP000822_1_3465 or CP000822_1_3637 or CP000822_1_3654 or CP000822_1_3663 or CP000822_1_3664 or CP000822_1_4187 or CP000822_1_654

2. Succinyl-CoA:acetyl-CoA C-acyltransferase, EC 2.3.1.16, 2.3.1.9
   CoA + 3-Oxoadipyl-CoA -> Acetyl-CoA + Succinyl-CoA  (cytosol)
   Genes: CP000822_1_154 or CP000822_1_3508 or CP000822_1_369 or CP000822_1_457

3. Acetyl-CoA:acetyl-CoA C-acetyltransferase, EC 2.3.1.16, 2.3.1.9
   2 Acetyl-CoA <-> CoA + Acetoacetyl-CoA  (cytosol)
   Genes: CP000822_1_154 or CP000822_1_3508 or CP000822_1_369 or CP000822_1_457

4. (S)-3-Hydroxybutanoyl-CoA:NAD+ oxidoreductase, EC 1.1.1.35
   NAD + (S)-3-Hydroxybutyryl-CoA <-> H+ + NADH + Acetoacetyl-CoA  (cytosol)
   Genes: CP000822_1_155 or CP000822_1_370 or CP000822_1_722

5. acetyl-CoA:propanoyl-CoA 2-C-acetyltransferase, EC 2.3.1.16, 2.3.1.9
   Acetyl-CoA + Propionyl-CoA <-> CoA + 2-Methylacetoacetyl-CoA  (cytosol)
   Genes: CP000822_1_154 or CP000822_1_3508 or CP000822_1_369 or CP000822_1_457

6. butanoyl-CoA:acetyl-CoA C-butanoyltransferase, EC 2.3.1.16, 2.3.1.9
   Acetyl-CoA + Butyryl-CoA <-> CoA + 3-Oxohexanoyl-CoA  (cytosol)
   Genes: CP000822_1_154 or CP000822_1_3508 or CP000822_1_369 or CP000822_1_457

7. (S)-Hydroxyhexanoyl-CoA:NAD+ oxidoreductase, EC 1.1.1.35
   NAD + (S)-Hydroxyhexanoyl-CoA <-> H+ + NADH + 3-Oxohexanoyl-CoA  (cytosol)
   Genes: CP000822_1_155 or CP000822_1_370 or CP000822_1_722

8. Octanoyl-CoA:acetyl-CoA C-acyltransferase, EC 2.3.1.16, 2.3.1.9
   Acetyl-CoA + Octanoyl-CoA <-> CoA + 3-Oxodecanoyl-CoA  (cytosol)
   Genes: CP000822_1_154 or CP000822_1_3508 or CP000822_1_369 or CP000822_1_457

9. (S)-Hydroxydecanoyl-CoA:NAD+ oxidoreductase, EC 1.1.1.35
   NAD + (S)-Hydroxydecanoyl-CoA <-> H+ + NADH + 3-Oxodecanoyl-CoA  (cytosol)
   Genes: CP000822_1_155 or CP000822_1_370 or CP000822_1_722

10. myristoyl-CoA:acetylCoA C-myristoyltransferase, EC 2.3.1.16, 2.3.1.9
   Acetyl-CoA + Myristoyl-CoA <-> CoA + 3-Oxopalmitoyl-CoA  (cytosol)
   Genes: CP000822_1_154 or CP000822_1_3508 or CP000822_1_369 or CP000822_1_457

11. (S)-3-Hydroxyhexadecanoyl-CoA:NAD+ oxidoreductase, EC 1.1.1.35
   NAD + (S)-3-Hydroxyhexadecanoyl-CoA <-> H+ + NADH + 3-Oxopalmitoyl-CoA  (cytosol)
   Genes: CP000822_1_155 or CP000822_1_370 or CP000822_1_722

12. Decanoyl-CoA:acetyl-CoA C-acyltransferase, EC 2.3.1.16, 2.3.1.9
   Acetyl-CoA + Decanoyl-CoA <-> CoA + 3-Oxododecanoyl-CoA  (cytosol)
   Genes: CP000822_1_154 or CP000822_1_3508 or CP000822_1_369 or CP000822_1_457

13. (S)-3-Hydroxydodecanoyl-CoA:NAD+ oxidoreductase, EC 1.1.1.35
   NAD + (S)-3-Hydroxydodecanoyl-CoA <-> H+ + NADH + 3-Oxododecanoyl-CoA  (cytosol)
   Genes: CP000822_1_155 or CP000822_1_370 or CP000822_1_722

14. Hexanoyl-CoA:acetyl-CoA C-acyltransferase, EC 2.3.1.16, 2.3.1.9
   Acetyl-CoA + Hexanoyl-CoA <-> CoA + 3-Oxooctanoyl-CoA  (cytosol)
   Genes: CP000822_1_154 or CP000822_1_3508 or CP000822_1_369 or CP000822_1_457

15. (S)-Hydroxyoctanoyl-CoA:NAD+ oxidoreductase, EC 1.1.1.35
   NAD + (S)-Hydroxyoctanoyl-CoA <-> H+ + NADH + 3-Oxooctanoyl-CoA  (cytosol)
   Genes: CP000822_1_155 or CP000822_1_370 or CP000822_1_722

16. rxn03796, EC 2.3.1.16, 2.3.1.9
   CoA + Benzoyl acetyl-CoA <-> H+ + Acetyl-CoA + Benzoyl-CoA  (cytosol)
   Genes: CP000822_1_154 or CP000822_1_3508 or CP000822_1_369 or CP000822_1_457

17. Acyl-CoA:acetyl-CoA C-acyltransferase, EC 2.3.1.16, 2.3.1.9
   Acetyl-CoA + Acyl-CoA <-> CoA + 3-Oxoacyl-CoA  (cytosol)
   Genes: CP000822_1_154 or CP000822_1_3508 or CP000822_1_369 or CP000822_1_457

18. (3S)-3-Hydroxyacyl-CoA:NAD+ oxidoreductase, EC 1.1.1.35
   NAD + (S)-3-Hydroxyacyl-CoA <-> H+ + NADH + 3-Oxoacyl-CoA  (cytosol)
   Genes: CP000822_1_155 or CP000822_1_370 or CP000822_1_722

19. pyruvate ferredoxin oxidoreductase, EC 1.2.7.1
   H+ + CO2 + Acetyl-CoA + 2 Reducedferredoxin <-> Pyruvate + CoA + 2 Oxidizedferredoxin  (cytosol)

20. Lauroyl-CoA:acetyl-CoA C-acyltransferase, EC 2.3.1.16, 2.3.1.9
   Acetyl-CoA + Lauroyl-CoA <-> CoA + 3-Oxotetradecanoyl-CoA  (cytosol)
   Genes: CP000822_1_154 or CP000822_1_3508 or CP000822_1_369 or CP000822_1_457

21. (S)-3-Hydroxytetradecanoyl-CoA:NAD+ oxidoreductase, EC 1.1.1.35
   H+ + NADH + 3-Oxotetradecanoyl-CoA -> NAD + (S)-3-Hydroxytetradecanoyl-CoA  (cytosol)
   Genes: CP000822_1_155 or CP000822_1_370 or CP000822_1_722

22. rxn07681, EC 2.3.1.16, 2.3.1.9
   Acetyl-CoA + OPC6-CoA <-> CoA + 3-Oxo-OPC8-CoA  (cytosol)
   Genes: CP000822_1_154 or CP000822_1_3508 or CP000822_1_369 or CP000822_1_457

23. rxn07680, EC 1.1.1.35
   NAD + 3-Hydroxy-OPC8-CoA <-> H+ + NADH + 3-Oxo-OPC8-CoA  (cytosol)
   Genes: CP000822_1_155 or CP000822_1_370 or CP000822_1_722

24. rxn07685, EC 2.3.1.16, 2.3.1.9
   Acetyl-CoA + OPC4-CoA <-> CoA + 3-Oxo-OPC6-CoA  (cytosol)
   Genes: CP000822_1_154 or CP000822_1_3508 or CP000822_1_369 or CP000822_1_457

25. rxn07684, EC 1.1.1.35
   NAD + 3-Hydroxy-OPC6-CoA <-> H+ + NADH + 3-Oxo-OPC6-CoA  (cytosol)
   Genes: CP000822_1_155 or CP000822_1_370 or CP000822_1_722

26. rxn07689, EC 2.3.1.16, 2.3.1.9
   Acetyl-CoA + (+)-7-Isojasmonic acid CoA <-> CoA + 3-Oxo-OPC4-CoA  (cytosol)
   Genes: CP000822_1_154 or CP000822_1_3508 or CP000822_1_369 or CP000822_1_457

27. rxn07688, EC 1.1.1.35
   NAD + 3-Hydroxy-OPC4-CoA <-> H+ + NADH + 3-Oxo-OPC4-CoA  (cytosol)
   Genes: CP000822_1_155 or CP000822_1_370 or CP000822_1_722

28. rxn07727, EC 2.3.1.16, 2.3.1.9
   Acetyl-CoA + (4Z,7Z,10Z,13Z,16Z,19Z)-Docosahexaenoyl-CoA <-> CoA + (6Z,9Z,12Z,15Z,18Z,21Z)-3-Oxotetracosahexa-6,9,12,15,18,21-enoyl-CoA  (cytosol)
   Genes: CP000822_1_154 or CP000822_1_3508 or CP000822_1_369 or CP000822_1_457

29. rxn07743, EC 2.3.1.16, 2.3.1.9
   Acetyl-CoA + (4Z,7Z,10Z,13Z,16Z)-Docosapentaenoyl-CoA <-> CoA + (6Z,9Z,12Z,15Z,18Z)-3-Oxotetracosapenta-6,9,12,15,18-enoyl-CoA  (cytosol)
   Genes: CP000822_1_154 or CP000822_1_3508 or CP000822_1_369 or CP000822_1_457

30. 7-methyl-3-oxo-6-octenoyl-CoA:acetyl-CoA C-acyltransferase, EC 2.3.1.16, 2.3.1.9
   CoA + 7-Methyl-3-oxo-6-octenoyl-CoA <-> Acetyl-CoA + 5-Methylhex-4-enoyl-CoA  (cytosol)
   Genes: CP000822_1_154 or CP000822_1_3508 or CP000822_1_369 or CP000822_1_457

31. 3-methylcrotonyl-CoA:acetyl-CoA C-acyltransferase, EC 2.3.1.16, 2.3.1.9
   CoA + 5-Methyl-3-oxo-4-hexenoyl-CoA <-> H+ + Acetyl-CoA + Dimethylacryloyl-CoA  (cytosol)
   Genes: CP000822_1_154 or CP000822_1_3508 or CP000822_1_369 or CP000822_1_457

32. Glycerol:NADP+ oxidoreductase, EC 1.1.1.21
   NADP + Glycerol <-> H+ + NADPH + D-Glyceraldehyde  (cytosol)
   Genes: CP000822_1_1101 or CP000822_1_2279 or CP000822_1_2480 or CP000822_1_2578 or CP000822_1_2945 or CP000822_1_336 or CP000822_1_3465 or CP000822_1_3637 or CP000822_1_3654 or CP000822_1_3663 or CP000822_1_3664 or CP000822_1_4187 or CP000822_1_654

33. butanal:NAD+ oxidoreductase (CoA-acylating), EC 1.2.1.10
   NAD + CoA + Butanal <-> H+ + NADH + Butyryl-CoA  (cytosol)
   Genes: CP000822_1_1101 or CP000822_1_282

34. butanal:NADP+ oxidoreductase (CoA-acylating), EC 1.2.1.57
   NADP + CoA + Butanal <-> H+ + NADPH + Butyryl-CoA  (cytosol)
   Genes: CP000822_1_1101

35. (R)-Mevalonate:NADP+ oxidoreductase, EC 1.1.1.2
   NADPH + Mevaldate -> NADP + Mevalonic acid  (cytosol)
   Genes: CP000822_1_1101 or CP000822_1_2480 or CP000822_1_2578 or CP000822_1_2945 or CP000822_1_336 or CP000822_1_3465 or CP000822_1_3637 or CP000822_1_3654 or CP000822_1_3663 or CP000822_1_3664 or CP000822_1_4187 or CP000822_1_654

36. indole-3-ethanol:NADP+ oxidoreductase, EC 1.1.1.2
   NADP + Tryptophol <-> H+ + NADPH + Indoleacetaldehyde  (cytosol)
   Genes: CP000822_1_1101 or CP000822_1_2480 or CP000822_1_2578 or CP000822_1_2945 or CP000822_1_336 or CP000822_1_3465 or CP000822_1_3637 or CP000822_1_3654 or CP000822_1_3663 or CP000822_1_3664 or CP000822_1_4187 or CP000822_1_654

37. (S)-3-Hydroxybutanoyl-CoA hydro-lyase, EC 4.2.1.150
   (S)-3-Hydroxybutyryl-CoA <-> H2O + Crotonyl-CoA  (cytosol)

38. (3R)-3-Hydroxybutanoyl-CoA hydro-lyase, EC 4.2.1.150
   (R)-3-Hydroxybutanoyl-CoA <-> H2O + Crotonyl-CoA  (cytosol)

39. rxn03874, EC 4.2.1.150
   H2O + H+ + Crotonyl-CoA <-> 3-Hydroxybutanoyl-CoA  (cytosol)

40. rxn02527, EC 1.1.1.-
   H+ + NADH + Butanal <-> NAD + n-Butanol  (cytosol)
   Genes: CP000822_1_1101 or CP000822_1_2578 or CP000822_1_3465 or CP000822_1_3663 or CP000822_1_4187 or CP000822_1_654

41. rxn02528, EC 1.1.1.2
   H+ + NADPH + Butanal <-> NADP + n-Butanol  (cytosol)
   Genes: CP000822_1_1101 or CP000822_1_2480 or CP000822_1_2578 or CP000822_1_2945 or CP000822_1_336 or CP000822_1_3465 or CP000822_1_3637 or CP000822_1_3654 or CP000822_1_3663 or CP000822_1_3664 or CP000822_1_4187 or CP000822_1_654

42. 3alpha,7alpha,24-trihydroxy-5beta-cholestanoyl-CoA:NAD+ oxidoreductase, EC 1.1.1.35
   NAD + 3alpha,7alpha,24-Trihydroxy-5beta-cholestanoyl-CoA <-> H+ + NADH + 3alpha,7alpha-Dihydroxy-5beta-24-oxocholestanoyl-CoA  (cytosol)
   Genes: CP000822_1_155 or CP000822_1_370 or CP000822_1_722

43. acetyl-CoA C-acyltransferase, putative / 3-ketoacyl-CoA thiolase, putative, EC 2.3.1.16, 2.3.1.9
   CoA + 3alpha,7alpha-Dihydroxy-5beta-24-oxocholestanoyl-CoA -> Propionyl-CoA + Chenodeoxyglycocholoyl-CoA  (cytosol)
   Genes: CP000822_1_154 or CP000822_1_3508 or CP000822_1_369 or CP000822_1_457

44. 3alpha,7alpha,12alpha,24-tetrahydroxy-5beta-cholestanoyl-CoA:NAD+ oxidoreductase, EC 1.1.1.35
   NAD + 3alpha,7alpha,12alpha,24-Tetrahydroxy-5beta-cholestanoyl-CoA <-> H+ + NADH + 3alpha,7alpha,12alpha-Trihydroxy-5beta-24-oxocholestanoyl-CoA  (cytosol)
   Genes: CP000822_1_155 or CP000822_1_370 or CP000822_1_722

45. 3alpha,7alpha,12alpha,24-tetrahydroxy-5beta-cholestanoyl-CoA:NAD+ oxidoreductase, EC 1.1.1.35
   NAD + (24R,25R)-3alpha,7alpha,12alpha,24-Tetrahydroxy-5beta-cholestan-26- oyl-CoA <-> H+ + NADH + 3alpha,7alpha,12alpha-Trihydroxy-5beta-24-oxocholestanoyl-CoA  (cytosol)
   Genes: CP000822_1_155 or CP000822_1_370 or CP000822_1_722

46. 6-Hydroxyhexanoate:NADP+ oxidoreductase, EC 1.1.1.2
   NADP + 6-Hydroxyhexanoate <-> H+ + NADPH + 6-Oxohexanoate  (cytosol)
   Genes: CP000822_1_1101 or CP000822_1_2480 or CP000822_1_2578 or CP000822_1_2945 or CP000822_1_336 or CP000822_1_3465 or CP000822_1_3637 or CP000822_1_3654 or CP000822_1_3663 or CP000822_1_3664 or CP000822_1_4187 or CP000822_1_654

47. (3S)-3-Hydroxyacyl-CoA:NAD+ oxidoreductase, EC 1.1.1.35
   NAD + (Hydroxymethylphenyl)succinyl-CoA <-> H+ + NADH + Benzoylsuccinyl-CoA  (cytosol)
   Genes: CP000822_1_155 or CP000822_1_370 or CP000822_1_722

48. (S)-3-hydroxyacyl-CoA:NAD+ oxidoreductase, EC 1.1.1.35
   H+ + NADH + 3-Oxoadipyl-CoA -> NAD + (3S)-3-Hydroxyadipyl-CoA  (cytosol)
   Genes: CP000822_1_155 or CP000822_1_370 or CP000822_1_722

49. 3-hydroxy-5-methylhex-4-enoyl-CoA:NAD+ oxidoreductase, EC 1.1.1.35
   NAD + 3-Hydroxy-5-methylhex-4-enoyl-CoA <-> H+ + NADH + 5-Methyl-3-oxo-4-hexenoyl-CoA  (cytosol)
   Genes: CP000822_1_155 or CP000822_1_370 or CP000822_1_722

50. 3-hydroxyacyl-CoA dehydrogenase (3-oxooctadecanoyl-CoA), EC 1.1.1.35
   NAD + (S)-3-Hydroxyoctadecanoyl-CoA -> H+ + NADH + 3-Oxostearoyl-CoA  (cytosol)
   Genes: CP000822_1_155 or CP000822_1_370 or CP000822_1_722

51. 3-ketoacyl-CoA thiolase, EC 2.3.1.16, 2.3.1.9
   CoA + 3-Oxostearoyl-CoA -> H+ + Acetyl-CoA + Palmitoyl-CoA  (cytosol)
   Genes: CP000822_1_154 or CP000822_1_3508 or CP000822_1_369 or CP000822_1_457

52. 3-Hydroxy-2-methylpropanoate:NAD+ oxidoreductase, EC 1.1.1.35
   NAD + (2R)-3-hydroxy-2-methylpropanoate <-> H+ + NADH + (2S)-2-methyl-3-oxopropanoate  (cytosol)
   Genes: CP000822_1_155 or CP000822_1_370 or CP000822_1_722

Genes: CP000822_1_154, CP000822_1_3508, CP000822_1_369, CP000822_1_457, CP000822_1_1101, CP000822_1_2480, CP000822_1_2578, CP000822_1_2945, CP000822_1_336, CP000822_1_3465, CP000822_1_3637, CP000822_1_3654, CP000822_1_3663, CP000822_1_3664, CP000822_1_4187, CP000822_1_654, CP000822_1_2279, CP000822_1_282, CP000822_1_155, CP000822_1_370, CP000822_1_722

Subsystem: pyruvate fermentation to butanol I